ic_1306 (pascalaldo/bigg_models_data): Transport Inner Membrane
Organism: an organism or community that the file does not name
13 reactions and 8 genes.

1. Tartrate facilitated transport periplasm
   L-tartrate [periplasm] ⇌ L-tartrate [cytosol]

2. Phosphoenolpyruvate phosphate antiporter periplasm
   Phosphoenolpyruvate [periplasm] + Phosphate [cytosol] → Phosphoenolpyruvate [cytosol] + Phosphate [periplasm]
   Genes: c5201

3. cellobiose transport via PEPPyr periplasm
   Phosphoenolpyruvate [cytosol] + Cellobiose [periplasm] → Cellobiose 6 phosphate [cytosol] + Pyruvate [cytosol]
   Genes: c1957 and c1958 and c1959

4. Salicin transport via PEPPyr periplasm
   Phosphoenolpyruvate [cytosol] + Salicin [periplasm] → Salicin 6 phosphate [cytosol] + Pyruvate [cytosol]
   Genes: c1957 and c1958 and c1959

5. Aminoimidazole riboside facilitated transport periplasm
   Aminoimidazole-riboside [periplasm] ⇌ Aminoimidazole-riboside [cytosol]

6. D Glycerate 2 phosphate phosphate antiporter periplasm
   Phosphate [cytosol] + D-Glycerate-2-phosphate [periplasm] → D-Glycerate 2-phosphate [cytosol] + Phosphate [periplasm]
   Genes: c5201

7. L cystine uptake via ABC system periplasm, EC 3.6.3.21
   H2O [cytosol] + ATP [cytosol] + L-Cystine [periplasm] → ADP [cytosol] + H+ [cytosol] + Phosphate [cytosol] + L-Cystine [cytosol]

8. Salmochelin S4 transport via ABC system periplasm
   Salmochelin-S4 [cytosol] + H2O [cytosol] + ATP [cytosol] → ADP [cytosol] + Phosphate [cytosol] + H+ [cytosol] + Salmochelin-S4 [periplasm]
   Genes: c1253

9. deoxy D ribose transport via proton symport periplasm
   2-Deoxy-D-ribose [periplasm] + H+ [periplasm] ⇌ H+ [cytosol] + 2-Deoxy-D-ribose [cytosol]
   Genes: c0332

10. 3 Phospho D glycerate phosphate antiporter periplasm
   Phosphate [cytosol] + 3-Phospho-D-glycerate [periplasm] → Phosphate [periplasm] + 3-Phospho-D-glycerate [cytosol]
   Genes: c5201

11. Oxaloacetate transport via proton symport 2 H  periplasm
   2 H+ [periplasm] + Oxaloacetate [periplasm] → Oxaloacetate [cytosol] + 2 H+ [cytosol]
   Genes: c4340

12. enterochelin transport2 via ABC system periplasm
   H2O [cytosol] + Enterochelin [cytosol] + ATP [cytosol] → ADP [cytosol] + Phosphate [cytosol] + H+ [cytosol] + Enterochelin [periplasm]
   Genes: c1253

13. 4 hydroxyphenylacetate transport in via proton symport periplasm
   4-Hydroxyphenylacetate [periplasm] + H+ [periplasm] → 4-Hydroxyphenylacetate [cytosol] + H+ [cytosol]
   Genes: c2788